One subsystem of GCA_040096145.1 (dienerlab/2026_strain_course), a genome-scale metabolic model of an organism or community that the file does not name: 3 reactions and 10 genes.

- H2O + NAD + Vanillin => 2 H+ + NADH + Vanillate in the cytosol. vanillin:NAD oxidoreductase (EC 1.2.1.67), encoded by JBBMFH010000007_1_132 or JBBMFH010000012_1_32 or JBBMFH010000012_1_91 or JBBMFH010000016_1_84 or JBBMFH010000017_1_39 or JBBMFH010000024_1_24 or JBBMFH010000029_1_24 or JBBMFH010000029_1_8 or JBBMFH010000035_1_39 or JBBMFH010000042_1_10.
- NAD + D-glucose-6-phosphate => H+ + NADH + 6-phospho-D-glucono-1-5-lactone in the cytosol. G6PDH1 (EC 1.2.1.67), encoded by JBBMFH010000007_1_132 or JBBMFH010000012_1_32 or JBBMFH010000016_1_84 or JBBMFH010000029_1_24 or JBBMFH010000035_1_39 or JBBMFH010000042_1_10.
- H2O + NAD + Protocatechualdehyde <=> H+ + NADH + Protocatechuate in the cytosol. Vanillin: NAD oxidoreductase (34dhbald) (EC 1.2.1.67), encoded by JBBMFH010000007_1_132 or JBBMFH010000012_1_32 or JBBMFH010000012_1_91 or JBBMFH010000016_1_84 or JBBMFH010000017_1_39 or JBBMFH010000024_1_24 or JBBMFH010000029_1_24 or JBBMFH010000029_1_8 or JBBMFH010000035_1_39 or JBBMFH010000042_1_10.

Subsystem: vanillin and vanillate degradation II